Path2Models BMID000000141927: Aminobenzoate degradation
Organism: Leuconostoc mesenteroides subsp. mesenteroides J18
1 reaction and 1 gene.
The model assigns no subsystems; reactions are grouped by the KEGG pathway of their KEGG reaction, so a group may be only a fragment of its pathway. Arrows are two-way because the pipeline did not curate directions.

1. Benzoyl phosphate phosphohydrolase (MNXR59251_i), EC 3.6.1.7
   H2O + Benzoyl phosphate <=> 2 H(+) + benzoate + phosphate  (intracellular)
   Genes: MI1_07475
   KEGG R01421